One subsystem of No description (dengxiao01/model_contorl), a genome-scale metabolic model of Halobacterium salinarum NRC-1: 3 reactions and 4 genes.
The model file names no subsystems; reactions are grouped by the subsystem or pathway that their identifiers have in BiGG, VMH, KEGG or MetaCyc, so a group may be only a fragment of its pathway.

reaction | equation | compartment | EC | gene rule | PMID
mnxr110978 | GTP + 3 H2O <=> 2 H(+) + 2-amino-5-formylamino-6-(5-phospho-D-ribosylamino)pyrimidin-4(3H)-one + 2 phosphate | generic compartment 1 | 3.5.4.29 | gch31;VNG_1011C or gch32;VNG_1021C | -
mnxr192247 | CDP + FMN + H(+) <=> CTP + riboflavin | generic compartment 1 | 2.7.1.161 | ribK;VNG_2126C | -
mnxr192639 | FMN + H(+) + ATP <=> FAD + diphosphate | generic compartment 1 | 2.7.7.2 | ribL;VNG_0777G | -

Subsystem: Riboflavin metabolism